# One carbon pool by folate - Bradyrhizobium sp. Ash2021
KEGG pathway braa00670
Organism: Bradyrhizobium sp. Ash2021 (Prokaryotes > Bacteria > Alphaproteobacteria > Bradyrhizobium)
Derived from the reference map by orthology, which does not show that the pathway is active here.
Only part of this genome's gene assignments is listed here.
Class: Metabolism > Metabolism of cofactors and vitamins

C1-unit interconversion, prokaryotes (module M00140, complete in this genome):
1) Tetrahydrofolate <=> 5,10-Methylenetetrahydrofolate. 5,10-Methylenetetrahydrofolate + Glycine + H2O <=> Tetrahydrofolate + L-Serine (R00945, EC 2.1.2.1). Catalysed by glycine hydroxymethyltransferase: NL528_26275.
2) 5,10-Methylenetetrahydrofolate <=> 5,10-Methenyltetrahydrofolate. 5,10-Methylenetetrahydrofolate + NADP+ <=> 5,10-Methenyltetrahydrofolate + NADPH (R01220, EC 1.5.1.5). Catalysed by methylenetetrahydrofolate dehydrogenase (NADP+) / methenyltetrahydrofolate cyclohydrolase: folD (NL528_01650), folD (NL528_28950).
3) 5,10-Methenyltetrahydrofolate <=> 10-Formyltetrahydrofolate. 5,10-Methenyltetrahydrofolate + H2O <=> 10-Formyltetrahydrofolate + H+ (R01655, EC 3.5.4.9). Catalysed by methylenetetrahydrofolate dehydrogenase (NADP+) / methenyltetrahydrofolate cyclohydrolase: folD.
4) 10-Formyltetrahydrofolate <=> Tetrahydrofolate. Tetrahydrofolate + Formate + ATP <=> ADP + Orthophosphate + 10-Formyltetrahydrofolate (R00943, EC 6.3.4.3). Catalysed by formate--tetrahydrofolate ligase: NL528_28985.

Methionine degradation (module M00035, partly present):
1) L-Methionine => S-Adenosyl-L-methionine. Orthophosphate + Diphosphate + S-Adenosyl-L-methionine <=> ATP + L-Methionine + H2O (R00177, EC 2.5.1.6). Catalysed by S-adenosylmethionine synthetase: metK (NL528_31340).
2) S-Adenosyl-L-methionine => S-Adenosyl-L-homocysteine. S-Adenosyl-L-methionine + DNA cytosine <=> S-Adenosyl-L-homocysteine + 5-Methylcytosine in DNA (R04858, EC 2.1.1.37). Catalysed by DNA (cytosine-5)-methyltransferase 1: NL528_22830, NL528_39165.
3) S-Adenosyl-L-homocysteine => L-Homocysteine. S-Adenosyl-L-homocysteine + H2O <=> Adenosine + L-Homocysteine (R00192, EC 3.13.2.1). Catalysed by adenosylhomocysteinase: ahcY (NL528_31335).
4) L-Serine + L-Homocysteine => L-Cystathionine. Reaction R01290.

Further reactions:
  5-Methyltetrahydrofolate <=> Tetrahydrofolate. 5-Methyltetrahydrofolate + L-Homocysteine <=> Tetrahydrofolate + L-Methionine (R00946, EC 2.1.1.13). Catalysed by 5-methyltetrahydrofolate--homocysteine methyltransferase: metH (NL528_40970).
  Tetrahydrofolate <=> 5,10-Methylenetetrahydrofolate. [Protein]-S8-aminomethyldihydrolipoyllysine + Tetrahydrofolate <=> Dihydrolipoylprotein + 5,10-Methylenetetrahydrofolate + Ammonia (R04125, EC 2.1.2.10). Catalysed by glycine cleavage system T protein (aminomethyltransferase): NL528_28915, gcvT (NL528_30245).
  5,10-Methylenetetrahydrofolate <=> Dihydrofolate. dUMP + 5,10-Methylenetetrahydrofolate <=> Dihydrofolate + dTMP (R02101, EC 2.1.1.45). Catalysed by thymidylate synthase: NL528_34540.
  Dihydrofolate <=> Tetrahydrofolate. Tetrahydrofolate + NAD+ <=> Dihydrofolate + NADH + H+ (R00936, EC 1.5.1.3). Catalysed by dihydrofolate reductase: NL528_34530.
  Dihydrofolate <=> Tetrahydrofolate. Tetrahydrofolate + NADP+ <=> Dihydrofolate + NADPH + H+ (R00939, EC 1.5.1.3). Catalysed by dihydrofolate reductase: NL528_34530.
  5,10-Methylenetetrahydrofolate => 5-Methyltetrahydrofolate. 5-Methyltetrahydrofolate + NAD+ <=> 5,10-Methylenetetrahydrofolate + NADH + H+ (R07168, EC 1.5.1.54). Catalysed by methylenetetrahydrofolate reductase (NADH): NL528_28900, metF (NL528_40965).
  5,10-Methenyltetrahydrofolate => Folinic acid. Folinic acid <=> 5,10-Methenyltetrahydrofolate + H2O (R02300, EC 2.1.2.10). Catalysed by glycine cleavage system T protein (aminomethyltransferase): NL528_28915, gcvT.
  Folinic acid => 5,10-Methenyltetrahydrofolate. ATP + Folinic acid + H+ <=> ADP + Orthophosphate + 5,10-Methenyltetrahydrofolate (R02301, EC 6.3.3.2). Catalysed by 5-formyltetrahydrofolate cyclo-ligase: NL528_28905, NL528_40335.
  5,10-Methenyltetrahydrofolate => Tetrahydrofolate. 5'-Phosphoribosylglycinamide + 5,10-Methenyltetrahydrofolate + H2O <=> 5'-Phosphoribosyl-N-formylglycinamide + Tetrahydrofolate (R04326, EC 2.1.2.2). Catalysed by phosphoribosylglycinamide formyltransferase 1: purN (NL528_20265).
  10-Formyltetrahydrofolate => Tetrahydrofolate. 10-Formyltetrahydrofolate + H2O <=> Formate + Tetrahydrofolate (R00944, EC 3.5.1.10). Catalysed by formyltetrahydrofolate deformylase: purU (NL528_31430).
  10-Formyltetrahydrofolate <=> Tetrahydrofolate. 10-Formyltetrahydrofolate + 5'-Phosphoribosylglycinamide <=> Tetrahydrofolate + 5'-Phosphoribosyl-N-formylglycinamide (R04325, EC 2.1.2.2). Catalysed by phosphoribosylglycinamide formyltransferase 1: purN.
  10-Formyltetrahydrofolate <=> Tetrahydrofolate. 10-Formyltetrahydrofolate + 1-(5'-Phosphoribosyl)-5-amino-4-imidazolecarboxamide <=> Tetrahydrofolate + 1-(5'-Phosphoribosyl)-5-formamido-4-imidazolecarboxamide (R04560, EC 2.1.2.3). Catalysed by phosphoribosylaminoimidazolecarboxamide formyltransferase / IMP cyclohydrolase: purH (NL528_01480).
  Folate => Tetrahydrofolate. Tetrahydrofolate + 2 NAD+ <=> Folate + 2 NADH + 2 H+ (R00937, EC 1.5.1.3). Catalysed by dihydrofolate reductase: NL528_34530.
  Folate => Tetrahydrofolate. Tetrahydrofolate + 2 NADP+ <=> Folate + 2 NADPH + 2 H+ (R00940, EC 1.5.1.3). Catalysed by dihydrofolate reductase: NL528_34530.
  Folate <=> Dihydrofolate. Dihydrofolate + NAD+ <=> Folate + NADH + H+ (R02235, EC 1.5.1.3). Catalysed by dihydrofolate reductase: NL528_34530.
  Folate <=> Dihydrofolate. Dihydrofolate + NADP+ <=> Folate + NADPH + H+ (R02236, EC 1.5.1.3). Catalysed by dihydrofolate reductase: NL528_34530.

Other genes on the map:
  gcvP (NL528_30255): (GenBank) aminomethyl-transferring glycine dehydrogenase [K00281; EC 1.4.4.2]
  lpdA (NL528_02240): (GenBank) dihydrolipoyl dehydrogenase [K00382; EC 1.8.1.4]
  lpdA (NL528_25110): (GenBank) dihydrolipoyl dehydrogenase [K00382; EC 1.8.1.4]
  gcvH (NL528_30250): glycine cleavage system H protein [K02437]

Modules complete in this genome:
  Tetrahydrofolate biosynthesis, GTP => THF (M00126)
  C1-unit interconversion, prokaryotes (M00140)
  Glycine cleavage system (M00621)
